# Microbial metabolism in diverse environments - Bradyrhizobium cosmicum (part 1 of 3)
KEGG pathway brs01120
Organism: Bradyrhizobium cosmicum (Prokaryotes > Bacteria > Alphaproteobacteria > Bradyrhizobium)
Projected from a reference pathway through KEGG orthologs, so not all of it need apply to this organism.
Class: Pathway map

Reductive pentose phosphate cycle (Calvin cycle) (module M00165, complete in this genome)
Step 1: CO2 + D-Ribulose 1,5-bisphosphate <=> 3-Phospho-D-glycerate. D-Ribulose 1,5-bisphosphate + CO2 + H2O <=> 2 3-Phospho-D-glycerate (R00024, EC 4.1.1.39). Catalysed by ribulose-bisphosphate carboxylase large chain: cbbL (S23_53970); ribulose-bisphosphate carboxylase small chain: cbbS (S23_53960).
Step 2: 3-Phospho-D-glycerate <=> 3-Phospho-D-glyceroyl phosphate. ATP + 3-Phospho-D-glycerate <=> ADP + 3-Phospho-D-glyceroyl phosphate (R01512, EC 2.7.2.3). Catalysed by phosphoglycerate kinase: pgk (S23_10980).
Step 3: 3-Phospho-D-glyceroyl phosphate <=> D-Glyceraldehyde 3-phosphate. D-Glyceraldehyde 3-phosphate + Orthophosphate + NAD+ <=> 3-Phospho-D-glyceroyl phosphate + NADH + H+ (R01061, EC 1.2.1.12). Catalysed by glyceraldehyde 3-phosphate dehydrogenase (phosphorylating): gapA (S23_10990).
Step 4: D-Glyceraldehyde 3-phosphate <=> Glycerone phosphate (R01015, EC 5.3.1.1). Catalysed by triosephosphate isomerase (TIM): tpiA (S23_33640).
Step 5: D-Glyceraldehyde 3-phosphate + Glycerone phosphate <=> D-Fructose 1,6-bisphosphate. D-Fructose 1,6-bisphosphate <=> Glycerone phosphate + D-Glyceraldehyde 3-phosphate (R01068, EC 4.1.2.13). Catalysed by fructose-bisphosphate aldolase, class I: S23_10960; fructose-bisphosphate aldolase, class II: S23_10970, cbbA (S23_53980).
Step 6: D-Fructose 1,6-bisphosphate <=> D-Fructose 6-phosphate. D-Fructose 1,6-bisphosphate + H2O <=> D-Fructose 6-phosphate + Orthophosphate (R00762, EC 3.1.3.11). Catalysed by fructose-1,6-bisphosphatase I: cbbF (S23_54010); fructose-1,6-bisphosphatase II / sedoheptulose-1,7-bisphosphatase: glpX (S23_39180).
Step 7: D-Fructose 6-phosphate + D-Glyceraldehyde 3-phosphate <=> D-Erythrose 4-phosphate + D-Xylulose 5-phosphate (R01067, EC 2.2.1.1). Catalysed by transketolase: tktA (S23_11000), S23_22510, S23_22520, cbbT (S23_53990).
Step 8: D-Erythrose 4-phosphate + Glycerone phosphate <=> Sedoheptulose 1,7-bisphosphate. Sedoheptulose 1,7-bisphosphate <=> Glycerone phosphate + D-Erythrose 4-phosphate (R01829, EC 4.1.2.13). Catalysed by fructose-bisphosphate aldolase, class I: S23_10960; fructose-bisphosphate aldolase, class II: S23_10970, cbbA.
Step 9: From the product of step 7: D-Erythrose 4-phosphate + D-Fructose 6-phosphate <=> Sedoheptulose 7-phosphate + D-Glyceraldehyde 3-phosphate. Sedoheptulose 7-phosphate + D-Glyceraldehyde 3-phosphate <=> D-Erythrose 4-phosphate + D-Fructose 6-phosphate (R08575, EC 2.2.1.2). Catalysed by transaldolase / glucose-6-phosphate isomerase: S23_15550.
Step 10: From the product of step 8: Sedoheptulose 1,7-bisphosphate <=> Sedoheptulose 7-phosphate. Sedoheptulose 1,7-bisphosphate + H2O <=> Sedoheptulose 7-phosphate + Orthophosphate (R01845, EC 3.1.3.11, 3.1.3.37). Catalysed by fructose-1,6-bisphosphatase II / sedoheptulose-1,7-bisphosphatase: glpX.
Step 11: Sedoheptulose 7-phosphate + D-Glyceraldehyde 3-phosphate <=> D-Ribose 5-phosphate + D-Xylulose 5-phosphate (R01641, EC 2.2.1.1). Catalysed by transketolase: tktA, S23_22510, S23_22520, cbbT.
Step 12: D-Ribose 5-phosphate <=> D-Ribulose 5-phosphate (R01056, EC 5.3.1.6). Catalysed by ribose 5-phosphate isomerase A: rpiA (S23_44940); ribose 5-phosphate isomerase B: S23_41990.
Step 13: From the product of step 11: D-Xylulose 5-phosphate <=> D-Ribulose 5-phosphate. D-Ribulose 5-phosphate <=> D-Xylulose 5-phosphate (R01529, EC 5.1.3.1). Catalysed by ribulose-phosphate 3-epimerase: rpe (S23_25720), S23_53940.
Step 14: D-Ribulose 5-phosphate <=> D-Ribulose 1,5-bisphosphate. ATP + D-Ribulose 5-phosphate <=> ADP + D-Ribulose 1,5-bisphosphate (R01523, EC 2.7.1.19). Catalysed by phosphoribulokinase: cbbP (S23_54000).

Pentose phosphate pathway (Pentose phosphate cycle) (module M00004, complete in this genome)
Step 1: beta-D-Glucose 6-phosphate <=> D-Glucono-1,5-lactone 6-phosphate. beta-D-Glucose 6-phosphate + NADP+ <=> D-Glucono-1,5-lactone 6-phosphate + NADPH + H+ (R02736, EC 1.1.1.363, 1.1.1.49). Catalysed by glucose-6-phosphate 1-dehydrogenase: zwf (S23_15530). Alternatively: beta-D-Glucose 6-phosphate + NAD+ <=> D-Glucono-1,5-lactone 6-phosphate + NADH + H+ (R10907, EC 1.1.1.363). Catalysed by glucose-6-phosphate 1-dehydrogenase: zwf.
Step 2: D-Glucono-1,5-lactone 6-phosphate <=> 6-Phospho-D-gluconate. D-Glucono-1,5-lactone 6-phosphate + H2O <=> 6-Phospho-D-gluconate (R02035, EC 3.1.1.31). Catalysed by 6-phosphogluconolactonase: S23_15520; 6-phosphogluconolactonase: S23_04680.
Step 3: 6-Phospho-D-gluconate <=> D-Ribulose 5-phosphate. 6-Phospho-D-gluconate + NADP+ <=> D-Ribulose 5-phosphate + CO2 + NADPH + H+ (R01528, EC 1.1.1.44). Catalysed by 6-phosphogluconate dehydrogenase: S23_15540. Alternatively: 6-Phospho-D-gluconate + NAD+ <=> D-Ribulose 5-phosphate + CO2 + NADH + H+ (R10221, EC 1.1.1.343). Catalysed by 6-phosphogluconate dehydrogenase: S23_15540.
Step 4: D-Ribulose 5-phosphate <=> D-Xylulose 5-phosphate. Reaction R01529 (rpe, S23_53940), as in step 13 of module M00165.
Step 5: From the product of step 3: D-Ribulose 5-phosphate <=> D-Ribose 5-phosphate. Reaction R01056 (rpiA, S23_41990), as in step 12 of module M00165.
Step 6: D-Ribose 5-phosphate + D-Xylulose 5-phosphate <=> Sedoheptulose 7-phosphate + D-Glyceraldehyde 3-phosphate. Reaction R01641 (tktA, S23_22510, S23_22520, cbbT), as in step 11 of module M00165.
Step 7: Sedoheptulose 7-phosphate + D-Glyceraldehyde 3-phosphate <=> D-Erythrose 4-phosphate + D-Fructose 6-phosphate. Reaction R08575 (S23_15550), as in step 9 of module M00165.
Step 8: D-Erythrose 4-phosphate + D-Xylulose 5-phosphate <=> D-Fructose 6-phosphate + D-Glyceraldehyde 3-phosphate. Reaction R01067 (tktA, S23_22510, S23_22520, cbbT), as in step 7 of module M00165.
Step 9: D-Fructose 6-phosphate <=> alpha-D-Glucose 6-phosphate. alpha-D-Glucose 6-phosphate <=> D-Fructose 6-phosphate (R13199, EC 5.3.1.9). Catalysed by transaldolase / glucose-6-phosphate isomerase: S23_15550.
Step 10: alpha-D-Glucose 6-phosphate <=> beta-D-Glucose 6-phosphate (R02739, EC 5.3.1.9). Catalysed by transaldolase / glucose-6-phosphate isomerase: S23_15550.

Assimilatory sulfate reduction, sulfate => H2S (module M00176, complete in this genome)
Step 1: Sulfate <=> Adenylyl sulfate. ATP + Sulfate <=> Diphosphate + Adenylyl sulfate (R00529, EC 2.7.7.4). Catalysed by bifunctional enzyme CysN/CysC: S23_10390; sulfate adenylyltransferase subunit 2: cysD (S23_10400).
Step 2: Adenylyl sulfate <=> 3'-Phosphoadenylyl sulfate. ATP + Adenylyl sulfate <=> ADP + 3'-Phosphoadenylyl sulfate (R00509, EC 2.7.1.25). Catalysed by bifunctional enzyme CysN/CysC: S23_10390.
Step 3: 3'-Phosphoadenylyl sulfate <=> Sulfite. Thioredoxin + 3'-Phosphoadenylyl sulfate <=> Thioredoxin disulfide + Sulfite + Adenosine 3',5'-bisphosphate (R02021, EC 1.8.4.8). Catalysed by phosphoadenosine phosphosulfate reductase: cysH (S23_10450).
Step 4: Sulfite <=> Hydrogen sulfide. Hydrogen sulfide + 3 NADP+ + 3 H2O <=> Sulfite + 3 NADPH + 3 H+ (R00858, EC 1.8.1.2). Catalysed by sulfite reductase (NADPH) flavoprotein alpha-component: S23_35390; sulfite reductase (NADPH) hemoprotein beta-component: S23_10430.

Assimilatory nitrate reduction, nitrate => ammonia (module M00531, complete in this genome)
Step 1: Nitrate <=> Nitrite. Nitrite + Acceptor + H2O <=> Nitrate + Reduced acceptor (R00798, EC 1.7.99.-). Catalysed by assimilatory nitrate reductase catalytic subunit: nasA (S23_51890); nitrate reductase (cytochrome): napA (S23_12830); nitrate reductase (cytochrome), electron transfer subunit: napB (S23_12820).
Step 2: Nitrite <=> Ammonia. Ammonia + 2 H2O + 6 Oxidized ferredoxin <=> Nitrite + 6 Reduced ferredoxin + 6 H+ (R00790, EC 1.7.7.1). Catalysed by ferredoxin-nitrite reductase: S23_35380. Alternatively: Ammonia + 3 NAD+ + 2 H2O <=> Nitrite + 3 NADH + 3 H+ (R00787, EC 1.7.1.4). Catalysed by nitrite reductase [NAD(P)H] large subunit: S23_51900. Alternatively: Ammonia + 3 NADP+ + 2 H2O <=> Nitrite + 3 NADPH + 3 H+ (R00789, EC 1.7.1.4). Catalysed by nitrite reductase [NAD(P)H] large subunit: S23_51900.

CAM (Crassulacean acid metabolism), dark (module M00168, complete in this genome)
Step 1: Phosphoenolpyruvate + CO2 <=> Oxaloacetate. Orthophosphate + Oxaloacetate <=> H2O + Phosphoenolpyruvate + CO2 (R00345, EC 4.1.1.31). Catalysed by phosphoenolpyruvate carboxylase: ppc (S23_50570).
Step 2: Oxaloacetate <=> (S)-Malate. (S)-Malate + NAD+ <=> Oxaloacetate + NADH + H+ (R00342, EC 1.1.1.37). Catalysed by malate dehydrogenase: mdh (S23_03860).

CAM (Crassulacean acid metabolism), light (module M00169, complete in this genome)
Step 1: (S)-Malate <=> Pyruvate + CO2. (S)-Malate + NADP+ <=> Pyruvate + CO2 + NADPH + H+ (R00216, EC 1.1.1.40). Catalysed by malate dehydrogenase (oxaloacetate-decarboxylating)(NADP+): S23_18640, dme (S23_41170).
Step 2: Pyruvate <=> Phosphoenolpyruvate. ATP + Pyruvate + Orthophosphate <=> AMP + Phosphoenolpyruvate + Diphosphate (R00206, EC 2.7.9.1). Catalysed by pyruvate, orthophosphate dikinase: ppdK (S23_54440), S23_54690.

Reductive citrate cycle (Arnon-Buchanan cycle) (module M00173, partly present)
Step 1: Acetyl-CoA <=> Pyruvate. 2 Reduced ferredoxin + Acetyl-CoA + CO2 + 2 H+ <=> 2 Oxidized ferredoxin + Pyruvate + CoA (R01196, EC 1.2.7.11). Catalysed by 2-oxoglutarate/2-oxoacid ferredoxin oxidoreductase subunit alpha: S23_15700; 2-oxoglutarate/2-oxoacid ferredoxin oxidoreductase subunit beta: S23_15690.
Step 2: Pyruvate <=> Phosphoenolpyruvate. ATP + Pyruvate + H2O <=> AMP + Phosphoenolpyruvate + Orthophosphate (R00199, EC 2.7.9.2). Catalysed by pyruvate, water dikinase: ppsA (S23_36450). Alternatively: Reaction R00206 (ppdK, S23_54690), as in step 2 of module M00169.
Step 3: Phosphoenolpyruvate <=> Oxaloacetate. Reaction R00345 (ppc), as in step 1 of module M00168.
Step 4: Oxaloacetate <=> (S)-Malate. Reaction R00342 (mdh), as in step 2 of module M00168.
Step 5: (S)-Malate <=> Fumarate. (S)-Malate <=> Fumarate + H2O (R01082, EC 4.2.1.2). Catalysed by fumarate hydratase, class I: S23_24400; fumarate hydratase, class II: fumC (S23_18170).
Step 6: Fumarate <=> Succinate. Quinone + Succinate <=> Hydroquinone + Fumarate (R02164, EC 1.3.5.1). Catalysed by succinate dehydrogenase flavoprotein subunit: sdhA (S23_03240); succinate dehydrogenase iron-sulfur subunit: sdhB (S23_03230); succinate dehydrogenase cytochrome b subunit: sdhC (S23_03260); succinate dehydrogenase membrane anchor subunit: sdhD (S23_03250).
Step 7: Succinate <=> Succinyl-CoA. ATP + Succinate + CoA <=> ADP + Orthophosphate + Succinyl-CoA (R00405, EC 6.2.1.5). Catalysed by succinyl-CoA synthetase alpha subunit: sucD (S23_03890); succinyl-CoA synthetase beta subunit: sucC (S23_03870).
Step 8: Succinyl-CoA <=> 2-Oxoglutarate. 2 Reduced ferredoxin + Succinyl-CoA + CO2 + 2 H+ <=> 2 Oxidized ferredoxin + 2-Oxoglutarate + CoA (R01197, EC 1.2.7.11, 1.2.7.3). Catalysed by 2-oxoglutarate/2-oxoacid ferredoxin oxidoreductase subunit alpha: S23_15700; 2-oxoglutarate/2-oxoacid ferredoxin oxidoreductase subunit beta: S23_15690.
Step 9: 2-Oxoglutarate <=> Isocitrate. Isocitrate + NADP+ <=> 2-Oxoglutarate + CO2 + NADPH + H+ (R00267, EC 1.1.1.42). Catalysed by isocitrate dehydrogenase: icdA (S23_24990).
Step 10: Isocitrate <=> cis-Aconitate. Isocitrate <=> cis-Aconitate + H2O (R01900, EC 4.2.1.3). Catalysed by aconitate hydratase: acnA (S23_03750).
Step 11: cis-Aconitate <=> Citrate. Citrate <=> cis-Aconitate + H2O (R01325, EC 4.2.1.3). Catalysed by aconitate hydratase: acnA.
Step 12: Citrate <=> (3S)-Citryl-CoA. Reaction R01322. No gene is listed for this step.
Step 13: (3S)-Citryl-CoA <=> Oxaloacetate + Acetyl-CoA. Reaction R00354. No gene is listed for this step.

Formaldehyde assimilation, serine pathway (module M00346, partly present)
Step 1: Glycine <=> L-Serine. 5,10-Methylenetetrahydrofolate + Glycine + H2O <=> Tetrahydrofolate + L-Serine (R00945, EC 2.1.2.1). Catalysed by glycine hydroxymethyltransferase: glyA (S23_31760).
Step 2: L-Serine <=> Hydroxypyruvate. L-Serine + Glyoxylate <=> Hydroxypyruvate + Glycine (R00588, EC 2.6.1.45). Catalysed by alanine-glyoxylate transaminase / serine-glyoxylate transaminase / serine-pyruvate transaminase: S23_04630, S23_22310.
Step 3: Hydroxypyruvate <=> D-Glycerate. D-Glycerate + NAD+ <=> Hydroxypyruvate + NADH + H+ (R01388, EC 1.1.1.26, 1.1.1.81). Catalysed by glyoxylate reductase: S23_00630; glyoxylate/hydroxypyruvate reductase: S23_11590, S23_16000.
Step 4: D-Glycerate <=> 2-Phospho-D-glycerate. D-Glycerate + ATP <=> 2-Phospho-D-glycerate + ADP (R08572, EC 2.7.1.165). Catalysed by glycerate 2-kinase: S23_09570.
Step 5: 2-Phospho-D-glycerate <=> Phosphoenolpyruvate. 2-Phospho-D-glycerate <=> Phosphoenolpyruvate + H2O (R00658, EC 4.2.1.11). Catalysed by enolase 1/2/3: eno (S23_33770).
Step 6: Phosphoenolpyruvate <=> Oxaloacetate. Reaction R00345 (ppc), as in step 1 of module M00168.
Step 7: Oxaloacetate <=> (S)-Malate. Reaction R00342 (mdh), as in step 2 of module M00168.
Step 8: (S)-Malate <=> L-Malyl-CoA. Reaction R01256. No gene is listed for this step.
Step 9: L-Malyl-CoA <=> Glyoxylate. Reaction R00473. No gene is listed for this step.
Step 10: Glyoxylate <=> Glycine. Reaction R00588 (S23_04630, S23_22310), as in step 2 of module M00346.

Phenylacetate degradation, phenylaxetate => acetyl-CoA/succinyl-CoA (module M00878, partly present)
Step 1: Phenylacetic acid <=> Phenylacetyl-CoA. ATP + Phenylacetic acid + CoA <=> AMP + Diphosphate + Phenylacetyl-CoA (R02539, EC 6.2.1.30). Catalysed by phenylacetate-CoA ligase: paaK (S23_51180).
Step 2: Phenylacetyl-CoA <=> 2-(1,2-Epoxy-1,2-dihydrophenyl)acetyl-CoA. Phenylacetyl-CoA + Oxygen + NADPH + H+ <=> 2-(1,2-Epoxy-1,2-dihydrophenyl)acetyl-CoA + H2O + NADP+ (R09838, EC 1.14.13.149). Catalysed by ring-1,2-phenylacetyl-CoA epoxidase subunit PaaA: S23_51240; ring-1,2-phenylacetyl-CoA epoxidase subunit PaaB: S23_51230; ring-1,2-phenylacetyl-CoA epoxidase subunit PaaC: paaC (S23_51220); ring-1,2-phenylacetyl-CoA epoxidase subunit PaaD: paaD (S23_51210); ring-1,2-phenylacetyl-CoA epoxidase subunit PaaE: paaE (S23_51200).
Step 3: 2-(1,2-Epoxy-1,2-dihydrophenyl)acetyl-CoA <=> 2-Oxepin-2(3H)-ylideneacetyl-CoA (R09837, EC 5.3.3.18). Catalysed by 2-(1,2-epoxy-1,2-dihydrophenyl)acetyl-CoA isomerase: S23_06590, S23_50700, S23_57920, S23_66190.
Step 4: 2-Oxepin-2(3H)-ylideneacetyl-CoA <=> 3-Oxo-5,6-dehydrosuberyl-CoA semialdehyde. Reaction R09836. No gene is listed for this step.
Step 5: 3-Oxo-5,6-dehydrosuberyl-CoA semialdehyde <=> 3-Oxo-5,6-dehydrosuberyl-CoA. Reaction R09820. No gene is listed for this step.
Step 6: 3-Oxo-5,6-dehydrosuberyl-CoA <=> 5-Carboxy-2-pentenoyl-CoA. 3-Oxo-5,6-dehydrosuberyl-CoA + CoA <=> 5-Carboxy-2-pentenoyl-CoA + Acetyl-CoA (R09839, EC 2.3.1.223). Catalysed by 2-(1,2-epoxy-1,2-dihydrophenyl)acetyl-CoA isomerase: S23_06590, S23_50700, S23_57920, S23_66190.
Step 7: 5-Carboxy-2-pentenoyl-CoA <=> (3S)-3-Hydroxyadipyl-CoA. 5-Carboxy-2-pentenoyl-CoA + H2O <=> (3S)-3-Hydroxyadipyl-CoA (R06942, EC 4.2.1.17). Catalysed by enoyl-CoA hydratase: fadB (S23_49640); 3-hydroxyacyl-CoA dehydrogenase / enoyl-CoA hydratase / 3-hydroxybutyryl-CoA epimerase: fadB (S23_07750), S23_55820.
Step 8: (3S)-3-Hydroxyadipyl-CoA <=> 3-Oxoadipyl-CoA. (3S)-3-Hydroxyadipyl-CoA + NAD+ <=> 3-Oxoadipyl-CoA + NADH + H+ (R06941, EC 1.1.1.157, 1.1.1.35). Catalysed by 3-hydroxybutyryl-CoA dehydrogenase: hbdA (S23_20700), S23_21880, hbdA (S23_64150); 3-hydroxyacyl-CoA dehydrogenase / enoyl-CoA hydratase / 3-hydroxybutyryl-CoA epimerase: fadB, S23_55820.
Step 9: 3-Oxoadipyl-CoA <=> Succinyl-CoA. Succinyl-CoA + Acetyl-CoA <=> CoA + 3-Oxoadipyl-CoA (R00829, EC 2.3.1.16, 2.3.1.174). Catalysed by acetyl-CoA acyltransferase: S23_60100, S23_63670; 3-oxoadipyl-CoA thiolase: pcaF (S23_68870).

Denitrification, nitrate => nitrogen (module M00529, partly present)
Step 1: Nitrate <=> Nitrite. Reaction R00798 (nasA, napA, napB), as in step 1 of module M00531.
Alternative to step 1: Nitrate => Nitrite. 2 Ferrocytochrome + Nitrate <=> 2 Ferricytochrome + Nitrite + H2O (R03071, EC 1.9.6.1). Catalysed by nitrate reductase (cytochrome): napA.
Step 2: Nitrite <=> Nitric oxide. Nitric oxide + H2O + Ferricytochrome c <=> Nitrite + Ferrocytochrome c + H+ (R00783, EC 1.7.2.1). Catalysed by nitrite reductase (NO-forming): nirK (S23_12320). Alternatively: Nitric oxide + H2O + Oxidized azurin <=> Nitrite + Reduced azurin + H+ (R00785, EC 1.7.2.1). Catalysed by nitrite reductase (NO-forming): nirK.
Step 3: Nitric oxide <=> Nitrous oxide. 2 Nitric oxide + 2 Ferrocytochrome c + 2 H+ <=> Nitrous oxide + 2 Ferricytochrome c + H2O (R00294, EC 1.7.2.5). Catalysed by nitric oxide reductase subunit C: norC (S23_47830); nitric oxide reductase subunit B: norB (S23_47820).
Step 4: Nitrous oxide <=> Nitrogen. Reaction R02804. No gene is listed for this step.

Semi-phosphorylative Entner-Doudoroff pathway, gluconate => glycerate-3P (module M00308, partly present)
Step 1: D-Gluconic acid <=> 2-Dehydro-3-deoxy-D-gluconate. Reaction R01538. No gene is listed for this step.
Step 2: 2-Dehydro-3-deoxy-D-gluconate <=> 2-Dehydro-3-deoxy-6-phospho-D-gluconate. ATP + 2-Dehydro-3-deoxy-D-gluconate <=> ADP + 2-Dehydro-3-deoxy-6-phospho-D-gluconate (R01541, EC 2.7.1.45). Catalysed by 2-dehydro-3-deoxygluconokinase: kdgK (S23_43120).
Step 3: 2-Dehydro-3-deoxy-6-phospho-D-gluconate <=> D-Glyceraldehyde 3-phosphate + Pyruvate (R05605, EC 4.1.2.14). Catalysed by 2-dehydro-3-deoxyphosphogluconate aldolase / (4S)-4-hydroxy-2-oxoglutarate aldolase: kdgA (S23_43110).
Step 4: D-Glyceraldehyde 3-phosphate <=> 3-Phospho-D-glyceroyl phosphate. Reaction R01061 (gapA), as in step 3 of module M00165.
Step 5: 3-Phospho-D-glyceroyl phosphate <=> 3-Phospho-D-glycerate. Reaction R01512 (pgk), as in step 2 of module M00165.

Nicotinate degradation, nicotinate => fumarate (module M00622, partly present)
Step 1: Nicotinate <=> 6-Hydroxynicotinate. Nicotinate + H2O + 2 Ferricytochrome <=> 6-Hydroxynicotinate + 2 Ferrocytochrome + 2 H+ (R09473, EC 1.17.2.1). Catalysed by nicotinate dehydrogenase subunit A: S23_22240, S23_44210; nicotinate dehydrogenase subunit B: S23_44220.
Step 2: 6-Hydroxynicotinate <=> 2,5-Dihydroxypyridine. Reaction R08764. No gene is listed for this step.
Step 3: 2,5-Dihydroxypyridine <=> N-Formylmaleamic acid. 2,5-Dihydroxypyridine + Oxygen <=> N-Formylmaleamic acid (R09125, EC 1.13.11.9). Catalysed by 2,5-dihydroxypyridine 5,6-dioxygenase: S23_21870.
Step 4: N-Formylmaleamic acid <=> Maleamate. Reaction R09126. No gene is listed for this step.
Step 5: Maleamate <=> Maleic acid. Reaction R03540. No gene is listed for this step.
Step 6: Maleic acid <=> Fumarate (R01087, EC 5.2.1.1). Catalysed by maleate isomerase: S23_47110.

Dimethylsulfoniopropionate (DMSP) degradation, demethylation pathway, DMSP => methanethiol (module M00990, partly present)
Step 1: S,S-Dimethyl-beta-propiothetin <=> 3-(Methylthio)propanoate. Reaction R10333. No gene is listed for this step.
Step 2: 3-(Methylthio)propanoate <=> 3-(Methylthio)propanoyl-CoA. ATP + 3-(Methylthio)propanoate + CoA <=> AMP + Diphosphate + 3-(Methylthio)propanoyl-CoA (R10820, EC 6.2.1.44). Catalysed by 3-(methylthio)propionyl---CoA ligase: S23_36200, S23_43780, alkK (S23_53450).
Step 3: 3-(Methylthio)propanoyl-CoA <=> 3-(Methylthio)acryloyl-CoA. 3-(Methylthio)propanoyl-CoA + Acceptor <=> 3-(Methylthio)acryloyl-CoA + Reduced acceptor (R11130, EC 1.3.99.41). Catalysed by 3-(methylsulfanyl)propanoyl-CoA dehydrogenase: acd (S23_07770), mmgC (S23_53150).
Step 4: 3-(Methylthio)acryloyl-CoA <=> Methanethiol + Acetaldehyde. 3-(Methylthio)acryloyl-CoA + 2 H2O <=> Acetaldehyde + Methanethiol + CoA + CO2 (R10936, EC 4.2.1.155). Catalysed by (methylthio)acryloyl-CoA hydratase: fad (S23_09440).

Catechol ortho-cleavage, catechol => 3-oxoadipate (module M00568, partly present)
Step 1: Catechol <=> cis,cis-Muconate. Reaction R00817. No gene is listed for this step.
Step 2: cis,cis-Muconate <=> (S)-5-Oxo-2,5-dihydrofuran-2-acetate (R06989, EC 5.5.1.1). Catalysed by muconate cycloisomerase: S23_66510.
Step 3: (S)-5-Oxo-2,5-dihydrofuran-2-acetate <=> 2-Oxo-2,3-dihydrofuran-5-acetate. Reaction R06990. No gene is listed for this step.
Step 4: 2-Oxo-2,3-dihydrofuran-5-acetate <=> 3-Oxoadipate. 2-Oxo-2,3-dihydrofuran-5-acetate + H2O <=> 3-Oxoadipate (R02991, EC 3.1.1.24). Catalysed by 3-oxoadipate enol-lactonase: S23_14930, S23_21920, pcaD (S23_25860), S23_43530, S23_63920.

Further reactions
Acetyl-CoA <=> Malonyl-CoA. ATP + Acetyl-CoA + HCO3- <=> ADP + Orthophosphate + Malonyl-CoA (R00742, EC 6.4.1.2). Catalysed by acetyl-CoA carboxylase, biotin carboxylase subunit: accC (S23_39930); acetyl-CoA carboxylase carboxyl transferase subunit alpha: accA (S23_06100); acetyl-CoA carboxylase carboxyl transferase subunit beta: accD (S23_00860); acetyl-CoA carboxylase biotin carboxyl carrier protein: accB (S23_39920).
3-Hydroxypropionyl-CoA <=> Propenoyl-CoA. 3-Hydroxypropionyl-CoA <=> Propenoyl-CoA + H2O (R03045, EC 4.2.1.17). Catalysed by enoyl-CoA hydratase: fadB; 3-hydroxyacyl-CoA dehydrogenase / enoyl-CoA hydratase / 3-hydroxybutyryl-CoA epimerase: fadB, S23_55820.
Propenoyl-CoA <=> Propanoyl-CoA. Propanoyl-CoA + NADP+ <=> Propenoyl-CoA + NADPH + H+ (R00919, EC 1.3.1.-). Catalysed by acrylyl-CoA reductase (NADPH): S23_54380.
Propanoyl-CoA <=> (S)-Methylmalonyl-CoA. ATP + Propanoyl-CoA + HCO3- <=> ADP + Orthophosphate + (S)-Methylmalonyl-CoA (R01859, EC 6.4.1.3). Catalysed by propionyl-CoA carboxylase alpha subunit: pccA (S23_30210); propionyl-CoA carboxylase beta subunit: S23_29240.
(S)-Methylmalonyl-CoA <=> (R)-Methylmalonyl-CoA. (R)-Methylmalonyl-CoA <=> (S)-Methylmalonyl-CoA (R02765, EC 5.1.99.1). Catalysed by methylmalonyl-CoA/ethylmalonyl-CoA epimerase: S23_22580, S23_32800.
(R)-Methylmalonyl-CoA <=> Succinyl-CoA (R00833, EC 5.4.99.2). Catalysed by methylmalonyl-CoA mutase: mutA (S23_49410), mutA (S23_49430).
3-Methylfumaryl-CoA <=> (3S)-Citramalyl-CoA. 3-Methylfumaryl-CoA + H2O <=> (3S)-Citramalyl-CoA (R09282, EC 4.2.1.153). Catalysed by 3-methylfumaryl-CoA hydratase: S23_58710.
Crotonoyl-CoA <=> (S)-3-Hydroxybutanoyl-CoA. (S)-3-Hydroxybutanoyl-CoA <=> Crotonoyl-CoA + H2O (R03026, EC 4.2.1.17). Catalysed by enoyl-CoA hydratase: fadB; 3-hydroxyacyl-CoA dehydrogenase / enoyl-CoA hydratase / 3-hydroxybutyryl-CoA epimerase: fadB, S23_55820.
(S)-3-Hydroxybutanoyl-CoA <=> Acetoacetyl-CoA. (S)-3-Hydroxybutanoyl-CoA + NAD+ <=> Acetoacetyl-CoA + NADH + H+ (R01975, EC 1.1.1.35). Catalysed by 3-hydroxyacyl-CoA dehydrogenase / enoyl-CoA hydratase / 3-hydroxybutyryl-CoA epimerase: fadB, S23_55820; 3-hydroxyacyl-CoA dehydrogenase: S23_09670.
Acetoacetyl-CoA <=> Acetyl-CoA. 2 Acetyl-CoA <=> CoA + Acetoacetyl-CoA (R00238, EC 2.3.1.16, 2.3.1.9). Catalysed by acetyl-CoA C-acetyltransferase: S23_05760, S23_07760, S23_21190, S23_29420, S23_42900, S23_43100, S23_50770, S23_55830, S23_60100, S23_63670.
Catechol <=> 2-Hydroxymuconate semialdehyde. Catechol + Oxygen <=> 2-Hydroxymuconate semialdehyde (R00816, EC 1.13.11.2). Catalysed by catechol 2,3-dioxygenase: S23_59020, S23_67890.
2-Hydroxymuconate <=> gamma-Oxalocrotonate (R03966, EC 5.3.2.6). Catalysed by 4-oxalocrotonate tautomerase: S23_23040, S23_30260, S23_32320, S23_42350, S23_60870.
2-Hydroxy-2,4-pentadienoate <=> 4-Hydroxy-2-oxopentanoate. 2-Hydroxy-2,4-pentadienoate + H2O <=> 4-Hydroxy-2-oxopentanoate (R02601, EC 4.2.1.80). Catalysed by 2-keto-4-pentenoate hydratase: S23_02150.
4-Methylcatechol <=> 2-Hydroxy-5-methyl-cis,cis-muconic semialdehyde. 4-Methylcatechol + Oxygen <=> 2-Hydroxy-5-methyl-cis,cis-muconic semialdehyde (R05295, EC 1.13.11.2). Catalysed by catechol 2,3-dioxygenase: S23_59020, S23_67890.
2-Hydroxy-5-methyl-cis,cis-muconate <=> 2-Oxo-5-methyl-cis-muconate (R05389, EC 5.3.2.6). Catalysed by 4-oxalocrotonate tautomerase: S23_23040, S23_30260, S23_32320, S23_42350, S23_60870.
Acetoacetyl-CoA <=> (R)-3-Hydroxybutanoyl-CoA. (R)-3-Hydroxybutanoyl-CoA + NADP+ <=> Acetoacetyl-CoA + NADPH + H+ (R01977, EC 1.1.1.36). Catalysed by acetoacetyl-CoA reductase: phbB (S23_05770).
(2S)-Ethylmalonyl-CoA <=> (2R)-Ethylmalonyl-CoA (R09979, EC 5.1.99.1). Catalysed by methylmalonyl-CoA/ethylmalonyl-CoA epimerase: S23_22580, S23_32800.
Oxaloacetate + Acetyl-CoA <=> Citrate. Citrate + CoA <=> Acetyl-CoA + H2O + Oxaloacetate (R00351, EC 2.3.3.1). Catalysed by citrate synthase: cis (S23_06190), cisZ (S23_06200), gltA (S23_33420).
Isocitrate <=> Oxalosuccinate. Isocitrate + NADP+ <=> Oxalosuccinate + NADPH + H+ (R01899, EC 1.1.1.42). Catalysed by isocitrate dehydrogenase: icdA.
Oxalosuccinate <=> 2-Oxoglutarate. Oxalosuccinate <=> 2-Oxoglutarate + CO2 (R00268, EC 1.1.1.42). Catalysed by isocitrate dehydrogenase: icdA.
2-Oxoglutarate <=> L-Glutamate. L-Glutamate + NADP+ + H2O <=> 2-Oxoglutarate + Ammonia + NADPH + H+ (R00248, EC 1.4.1.13). Catalysed by glutamate synthase (NADPH) large chain: gltB (S23_63100); glutamate synthase (NADPH) small chain: gltD (S23_63110).
5-Oxopentanoate <=> Glutarate. 5-Oxopentanoate + NAD+ + H2O <=> Glutarate + NADH + H+ (R02401, EC 1.2.1.20). Catalysed by succinate-semialdehyde dehydrogenase / glutarate-semialdehyde dehydrogenase: S23_00210.
Glutaryl-CoA <=> Crotonoyl-CoA. Glutaryl-CoA + Electron-transferring flavoprotein <=> Crotonoyl-CoA + Reduced electron-transferring flavoprotein + CO2 (R02488, EC 1.3.8.6). Catalysed by glutaryl-CoA dehydrogenase: gcdH (S23_53480).
D-Lysine <=> 6-Amino-2-oxohexanoate (R13034). Catalysed by D-lysine oxidase: S23_39810.
trans-Cinnamate <=> cis-3-(3-Carboxyethenyl)-3,5-cyclohexadiene-1,2-diol. trans-Cinnamate + Oxygen + NADH + H+ <=> cis-3-(3-Carboxyethenyl)-3,5-cyclohexadiene-1,2-diol + NAD+ (R06783, EC 1.14.12.19). Catalysed by 3-phenylpropionate/trans-cinnamate dioxygenase ferredoxin reductase component: S23_51680.
trans-3-Hydroxycinnamate <=> trans-2,3-Dihydroxycinnamate. trans-3-Hydroxycinnamate + Oxygen + NADH + H+ <=> trans-2,3-Dihydroxycinnamate + H2O + NAD+ (R06787, EC 1.14.13.127). Catalysed by 3-(3-hydroxy-phenyl)propionate hydroxylase: S23_04900, S23_29970.
Acetate <=> Acetyl phosphate. ATP + Acetate <=> ADP + Acetyl phosphate (R00315, EC 2.7.2.1). Catalysed by acetate kinase: S23_54670.
Acetate <=> Acetyl-CoA. ATP + Acetate + CoA <=> AMP + Diphosphate + Acetyl-CoA (R00235, EC 6.2.1.1). Catalysed by acetyl-CoA synthetase: acs (S23_02590), S23_42810, S23_59680.
10-Formyltetrahydrofolate <=> 5,10-Methenyltetrahydrofolate. 5,10-Methenyltetrahydrofolate + H2O <=> 10-Formyltetrahydrofolate + H+ (R01655, EC 3.5.4.9). Catalysed by methylenetetrahydrofolate dehydrogenase (NADP+) / methenyltetrahydrofolate cyclohydrolase: folD (S23_02840).
5,10-Methenyltetrahydrofolate <=> 5,10-Methylenetetrahydrofolate. 5,10-Methylenetetrahydrofolate + NADP+ <=> 5,10-Methenyltetrahydrofolate + NADPH (R01220, EC 1.5.1.5). Catalysed by methylenetetrahydrofolate dehydrogenase (NADP+) / methenyltetrahydrofolate cyclohydrolase: folD.
5,10-Methylenetetrahydrofolate <=> 5-Methyltetrahydrofolate. 5-Methyltetrahydrofolate + NAD+ <=> 5,10-Methylenetetrahydrofolate + NADH + H+ (R07168, EC 1.5.1.54). Catalysed by methylenetetrahydrofolate reductase (NADH): metF (S23_09800).
